Threonine and Homoserine Biosynthesis in Gluconobacter oxydans 621H
Subsystem of Gluconobacter_oxydans_621H_SEED_model (yw595/SEED), a genome-scale metabolic model of Gluconobacter oxydans 621H. It holds 4 reactions and 4 genes.

reaction | equation | compartment | EC | gene rule | PMID
ATP:L-aspartate 4-phosphotransferase | ATP + L-Aspartate + H+ <-> ADP + 4-Phospho-L-aspartate | cytosol | 2.7.2.4 | peg.36 | -
L-Aspartate-4-semialdehyde:NADP+ oxidoreductase (phosphorylating) | NADPH + 4-Phospho-L-aspartate -> NADP + Phosphate + L-Aspartate4-semialdehyde | cytosol | 1.2.1.11 | peg.852 | -
L-Homoserine:NAD+ oxidoreductase | NAD + L-Homoserine <-> NADH + H+ + L-Aspartate4-semialdehyde | cytosol | 1.1.1.3 | peg.1460 | -
O-Phospho-L-homoserine phospho-lyase (adding water) | H2O + O-Phospho-L-homoserine -> Phosphate + H+ + L-Threonine | cytosol | 4.2.99.2 | peg.1807 | -